One subsystem of Coxiella burnetii RSA 493 SEED model (ModelSEED/ProjectNotebooks), a genome-scale metabolic model of Coxiella burnetii RSA 493: 7 reactions and 8 genes.

1. (S)-2-methylbutanoyl-CoA:enzyme N6-(dihydrolipoyl)lysine, EC 2.3.1.168
   Dihydrolipoamide + 2-Methylbutyryl-CoA ⇌ CoA + S-(2-Methylbutanoyl)-dihydrolipoamide-E  (cytosol)
   Genes: peg.612

2. rxn07435, EC 1.2.4.4
   Lipoamide + 2-Methyl-1-hydroxybutyl-TPP ⇌ TPP + S-(2-Methylbutanoyl)-dihydrolipoamide-E  (cytosol)
   Genes: peg.613 and peg.614

3. rxn07434, EC 1.2.4.4
   TPP + H+ + 3MOP → CO2 + 2-Methyl-1-hydroxybutyl-TPP  (cytosol)
   Genes: peg.613 and peg.614

4. (2S,3S)-3-Hydroxy-2-methylbutanoyl-CoA hydro-liase, EC 4.2.1.17
   2-methyl-3-hydroxy-butyryl-CoA ⇌ H2O + Tiglyl-CoA  (cytosol)
   Genes: peg.550

5. (2S,3S)-3-hydroxy-2-methylbutanoyl-CoA:NAD+ oxidoreductase, EC 1.1.1.35
   NAD + 2-methyl-3-hydroxy-butyryl-CoA ⇌ NADH + H+ + 2-Methylacetoacetyl-CoA  (cytosol)
   Genes: peg.550

6. Propanoyl-CoA:acetyl-CoA C-acyltransferase, EC 2.3.1.16
   Acetyl-CoA + Propionyl-CoA ⇌ CoA + 2-Methylacetoacetyl-CoA  (cytosol)
   Genes: (peg.548) or (peg.926)

7. (S)-2-methylbutanoyl-CoA:oxygen 2,3-oxidoreductase, EC 1.3.99.2
   O2 + 2 2-Methylbutyryl-CoA → 2 H2O + 2 Tiglyl-CoA  (cytosol)
   Genes: (peg.2084) or (peg.547)

Subsystem: Isoleucine degradation